Glutamine Metabolism in Saccharomyces cerevisiae S288C
Subsystem of iMM904 (bheavner/yeast_models), a genome-scale metabolic model of Saccharomyces cerevisiae S288C. It holds 4 reactions and 6 genes.

- chorismate + L Glutamine → Anthranilate + L Glutamate + H + Pyruvate in the cytosol. anthranilate synthase (EC 4.1.3.27), encoded by TRP2 [YER090W] and TRP3 [YKL211C].
- ATP + L Glutamate + Ammonium → ADP + L Glutamine + H + Phosphate in the cytosol. glutamine synthetase (EC 6.3.1.2), encoded by GLN1 [YPR035W].
- D Fructose 6 phosphate + L Glutamine → D Glucosamine 6 phosphate + L Glutamate in the cytosol. glutamine fructose 6 phosphate transaminase (EC 2.6.1.16), encoded by YMR085W or GFA1 [YKL104C] or YMR084W.
- L Glutamine + H2O → L Glutamate + Ammonium in the cytosol. glutaminase (EC 3.5.1.2), no gene assigned.

Genes: TRP2, TRP3, YMR085W, GFA1, YMR084W, GLN1